Aminobenzoate degradation in an organism or community that the file does not name
Subsystem of S64_minglc_871_04-11-2021 (andreas-wagner-uzh/community-assembly-2022), a genome-scale metabolic model of an organism or community that the file does not name. It holds 4 reactions.
The model file names no subsystems; reactions are grouped by the subsystem or pathway that their identifiers have in BiGG, VMH, KEGG or MetaCyc, so a group may be only a fragment of its pathway.

reaction | equation | compartment | EC | gene rule | PMID
R01764: benzoylformate carboxy-lyase | Benzoylformate => CO2 + Benzaldehyde | cytosol | - | - | -
R05274: vanillate:oxygen oxidoreductase (demethylating) | NADH + O2 + H+ + Vanillate => H2O + NAD + Formaldehyde + Protocatechuate | cytosol | - | - | -
R00825: Anthranilate,NADPH:oxygen oxidoreductase (1,2-hydroxylating, | NADPH + O2 + H+ + anth => NADP + CO2 + NH3 + Catechol | cytosol | - | - | -
R00982: Anthranilate:CoA ligase (AMP-forming) | ATP + CoA + anth => PPi + AMP + Anthranilyl-CoA | cytosol | - | - | -